Histidine metabolism in Lactiplantibacillus plantarum
Subsystem of Lactobacillus plantarum strain TMW 1.708 (Tjmoutinho/Lactobacillus), a genome-scale metabolic model of Lactiplantibacillus plantarum. It holds 15 reactions and 16 genes.
The model file names no subsystems; reactions are grouped by the subsystem or pathway that their identifiers have in BiGG, VMH, KEGG or MetaCyc, so a group may be only a fragment of its pathway.

- 2-Oxoglutarate + L-histidinol-phosphate <=> L-Glutamate + imidazole acetol-phosphate in the cytosol. 5-Amino-2-oxopentanoate:2-oxoglutarate aminotransferase (EC 2.6.1.9), encoded by 1590_._471_._peg_._2146.
- L-Glutamate + Formamide => H2O + N-Formimino-L-glutamate in the cytosol. N-Formimino-L-glutamate formiminohydrolase (EC 3.5.3.8), encoded by 1590_._471_._peg_._2276.
- L-Glutamate + 5-Formiminotetrahydrofolate <=> Tetrahydrofolate + N-Formimino-L-glutamate in the cytosol. 5-Formiminotetrahydrofolate:L-glutamate N-formiminotransferase (EC 2.1.2.5), encoded by 1590_._471_._peg_._1335.
- ATP + PRPP => PPi + H+ + Phosphoribosyl-ATP in the cytosol. 1-(5-phospho-D-ribosyl)-ATP:diphosphate phospho-alpha-D-ribosyl-transferase (EC 2.4.2.17), encoded by 1590_._471_._peg_._2155.
- H2O + Phosphoribosyl-ATP => PPi + 2 H+ + Phosphoribosyl-AMP in the cytosol. Phosphoribosyl-ATP pyrophosphohydrolase (EC 3.6.1.31), encoded by 1590_._471_._peg_._2147 and 1590_._471_._peg_._2148.
- H2O + Phosphoribosyl-AMP <=> phosphoribosylformiminoaicar-phosphate in the cytosol. 1-(5-phospho-D-ribosyl)-AMP 1,6-hydrolase (EC 3.5.4.19), encoded by 1590_._471_._peg_._2147 and 1590_._471_._peg_._2148.
- H+ + phosphoribosylformiminoaicar-phosphate <=> phosphoribulosylformimino-AICAR-phosphate in the cytosol. N-(5'-Phospho-D-ribosylformimino)-5-amino-1- (5''-phospho-D-ribosyl)-4-imidazolecarboxamide ketol-isomerase (EC 5.3.1.16), encoded by 1590_._471_._peg_._2150.
- L-Glutamine + phosphoribulosylformimino-AICAR-phosphate => L-Glutamate + 2 H+ + D-erythro-imidazol-glycerol-phosphate + AICAR in the cytosol. Imidazole-glycerol-3-phosphate synthase (EC 2.4.2.-, 4.1.3.-, 4.3.2.10), encoded by 1590_._471_._peg_._2149.
- D-erythro-imidazol-glycerol-phosphate => H2O + imidazole acetol-phosphate in the cytosol. D-erythro-1-(Imidazol-4-yl)glycerol 3-phosphate hydro-lyase (EC 4.2.1.19), encoded by 1590_._471_._peg_._2152 or (1590_._471_._peg_._215 or 1590_._471_._peg_._216).
- H2O + L-histidinol-phosphate => Phosphate + L-Histidinol in the cytosol. L-Histidinol-phosphate phosphohydrolase (EC 3.1.3.15), encoded by 1590_._471_._peg_._2156.
- NAD + L-Histidinol <=> NADH + H+ + L-Histidinal in the cytosol. L-Histidinol:NAD+ oxidoreductase (EC 1.1.1.23), encoded by 1590_._471_._peg_._2153 or 1590_._471_._peg_._2153.
- H2O + NAD + L-Histidinal => NADH + 2 H+ + L-Histidine in the cytosol. L-Histidinal:NAD+ oxidoreductase (EC 1.1.1.23), encoded by 1590_._471_._peg_._2153 or 1590_._471_._peg_._2153.
- H2O + Anserine <=> beta-Alanine + 1-Methylhistidine in the cytosol. beta-Alanyl-N(pai)-methyl-L-histidine hydrolase (EC 3.4.13.20, 3.4.13.5), encoded by 1590_._471_._peg_._1939.
- H2O + N-Formyl-L-aspartate <=> L-Aspartate + Formate in the cytosol. N-Formyl-L-aspartate amidohydrolase (EC 3.5.1.15, 3.5.1.8), encoded by 1590_._471_._peg_._2196.
- H2O + NAD + Imidazole acetaldehyde => NADH + 2 H+ + 4-Imidazoleacetate in the cytosol. Imidazole acetaldehyde:NAD+ oxidoreductase (EC 1.2.1.3), encoded by 1590_._471_._peg_._42.

Genes: 1590_._471_._peg_._2146, 1590_._471_._peg_._2155, 1590_._471_._peg_._2156, 1590_._471_._peg_._2153, 1590_._471_._peg_._2147, 1590_._471_._peg_._2148, 1590_._471_._peg_._1939, 1590_._471_._peg_._2150, 1590_._471_._peg_._2196, 1590_._471_._peg_._2149, 1590_._471_._peg_._42, 1590_._471_._peg_._2276, 1590_._471_._peg_._2152, 1590_._471_._peg_._215, 1590_._471_._peg_._216, 1590_._471_._peg_._1335